Phycisphaera-mikurensis (paromita98/RECONSTRUCTION-OF-GENOME-SCALE-METABOLIC-MODEL): streptomycin biosynthesis
Organism: Phycisphaera mikurensis
5 reactions and 1 gene.

- Glucose-1-phosphate ⇌ D-glucose-6-phosphate in the cytosol. alpha-D-Glucose 1-phosphate 1,6-phosphomutase (EC 5.4.2.2, 2.7.5.1), encoded by NC_017080_1_632109_633446. KEGG R08639; MetaNetX MNXR102548.
- Ribose 1-phosphate ⇌ ribose-5-phosphate in the cytosol. D-Ribose 1,5-phosphomutase (EC 5.4.2.2, 2.7.5.1), encoded by NC_017080_1_632109_633446. MetaNetX MNXR106810.
- alpha-D-Hexose 1-phosphate ⇌ alpha-D-Hexose 6-phosphate in the cytosol. alpha-D-Hexose 1-phosphate 1,6-phosphomutase (EC 5.4.2.2, 2.7.5.1), encoded by NC_017080_1_632109_633446. KEGG R03319; MetaNetX MNXR108091.
- Glucose-1-phosphate ⇌ beta-D-Glucose 6-phosphate in the cytosol. alpha-D-glucose 1,6-phosphomutase (EC 5.4.2.2, 2.7.5.1), encoded by NC_017080_1_632109_633446.
- Ribose 1-phosphate ⇌ alpha-D-Ribose 5-phosphate in the cytosol. D-Ribose 1,5-phosphomutase (EC 5.4.2.2, 2.7.5.1), encoded by NC_017080_1_632109_633446.